One subsystem of iJN678 (SBRG/bigg_models_data), a genome-scale metabolic model of Synechocystis sp. PCC 6803: 3 reactions and 4 genes.

reaction | equation | compartment | EC | gene rule | PMID
B-ketotiolase | 2 Acetyl-CoA → Acetoacetyl-CoA + Coenzyme A | cytosplasm | - | slr1993 | -
acetoacetyl CoA reductase | H+ + Nicotinamide adenine dinucleotide phosphate - reduced + Acetoacetyl-CoA → Nicotinamide adenine dinucleotide phosphate + (R)-3-Hydroxybutyryl-CoA | cytosplasm | 1.1.1.36 | slr1994 | -
PHB synthetasa | (R)-3-Hydroxybutyryl-CoA + Growing PHB granule → Coenzyme A + PHB granule | cytosplasm | - | (slr1829) and (slr1830) | -

Genes: slr1994, slr1993, slr1829, slr1830

Subsystem: PHB byosynthesis